Organism: actinobacillus succinogenes 130Z
Category: Metabolite Pathway / Metabolic
Propagated by homology from SMP0631182

Summary:
Phospholipids are membrane components in E. coli. The major phospholipids of E. coli are phosphatidylethanolamine, phosphatidylglycerol, and cardiolipin. All phospholipids contain sn-glycerol-3-phosphate esterified with fatty acids at the sn-1 and sn-2 positions. The reaction starts from a glycerone phosphate (dihydroxyacetone phosphate) produced in glycolysis. The glycerone phosphate is transformed into an sn-glycerol 3-phosphate (glycerol 3 phosphate) by NADPH-driven glycerol-3-phosphate dehydrogenase. sn-Glycerol 3-phosphate is transformed to a 1-acyl-sn-glycerol 3-phosphate (lysophosphatidic acid). This can be achieved by an sn-glycerol-3-phosphate acyltransferase that interacts either with a long-chain acyl-CoA or with an acyl-[acp]. The 1-acyl-sn-glycerol 3-phosphate is transformed into a 1,2-diacyl-sn-glycerol 3-phosphate (phosphatidic acid) through a 1-acylglycerol-3-phosphate O-acyltransferase. This compound is then converted into a CPD-diacylglycerol through a CTP phosphatidate cytididyltransferase. CPD-diacylglycerol can be transformed either into an L-1-phosphatidylserine or an L-1-phosphatidylglycerol-phosphate through a phosphatidylserine synthase or a phosphatidylglycerophosphate synthase, respectively. The L-1-phosphatidylserine transforms into L-1-phosphatidylethanolamine through a phosphatidylserine decarboxylase. On the other hand, L-1-phosphatidylglycerol-phosphate gets transformed into an L-1-phosphatidyl-glycerol through a phosphatidylglycerophosphatase. These 2 products combine to produce a cardiolipin and an ethanolamine. The L-1 phosphatidyl-glycerol can also interact with cardiolipin synthase resulting in a glycerol and a cardiolipin.

Pathway: Cardiolipin Biosynthesis CL(15:0/19:iso/15:0/19:iso) (SMP0671767)